GCA_000026225.1 (dienerlab/2026_strain_course): trehalose biosynthesis IV
Organism: an organism or community that the file does not name
3 reactions and 1 gene.

- Maltose <=> TRHL in the cytosol. Maltose alpha-D-glucosylmutase (EC 5.4.99.16), encoded by CU928158_2_4089. KEGG R01557, R06218; MetaNetX MNXR101757.
- alpha-Maltose <=> TRHL in the cytosol. Maltose alpha-D-glucosylmutase (EC 5.4.99.16), encoded by CU928158_2_4089.
- beta-Maltose <=> TRHL in the cytosol. Maltose alpha-D-glucosylmutase (EC 5.4.99.16), encoded by CU928158_2_4089.